Cardiolipin Biosynthesis CL(i-13:0/a-15:0/18:2(9Z,11Z)/i-18:0) (SMP0055598, PW056515)

Organism: Homo sapiens
Category: Disease

Summary
Cardiolipin (CL) is an important component of the inner mitochondrial membrane where it constitutes about 20% of the total lipid composition. It is essential for the optimal function of numerous enzymes that are involved in mitochondrial energy metabolism. (Wikipedia) Cardiolipin biosynthesis occurs mainly in the mitochondria, but there also exists an alternative synthesis route for CDP-diacylglycerol that takes place in the endoplasmic reticulum. This second route may supplement this pathway. All membrane-localized enzymes are coloured dark green in the image. First, dihydroxyacetone phosphate (or glycerone phosphate) from glycolysis is used by the cytosolic enzyme glycerol-3-phosphate dehydrogenase [NAD(+)] to synthesize sn-glycerol 3-phosphate. Second, the mitochondrial outer membrane enzyme glycerol-3-phosphate acyltransferase esterifies an acyl-group to the sn-1 position of sn-glycerol 3-phosphate to form 1-acyl-sn-glycerol 3-phosphate (lysophosphatidic acid or LPA). Third, the enzyme 1-acyl-sn-glycerol-3-phosphate acyltransferase converts LPA into phosphatidic acid (PA or 1,2-diacyl-sn-glycerol 3-phosphate) by esterifying an acyl-group to the sn-2 position of the glycerol backbone. PA is then transferred to the inner mitochondrial membrane to continue cardiolipin synthesis. Fourth, magnesium-dependent phosphatidate cytidylyltransferase catalyzes the conversion of PA into CDP-diacylglycerol. Fifth, CDP-diacylglycerol--glycerol-3-phosphate 3-phosphatidyltransferase synthesizes phosphatidylglycerophosphate (PGP). Sixth, phosphatidylglycerophosphatase and protein-tyrosine phosphatase dephosphorylates PGP to form phosphatidylglycerol (PG). Last, cardiolipin synthase catalyzes the synthesis of cardiolipin by transferring a phosphatidyl group from a second CDP-diacylglycerol to PG. It requires a divalent metal cation cofactor. Newly synthesized cardiolipins undergo remodeling, a process carried out by the enzyme tafazzin. A mutated tafazzin gene disrupts this post-synthetic remodeling and causes Barth syndrome (BTHS), an X-linked human disease (PMID: 16973164). BTHS patients seem to lack acyl specificity and consequently, many potential cardiolipin species can exist (PMID: 16226238).

Proteins
Phosphatidate cytidylyltransferase 2 (CDS2, O95674); Cardiolipin synthase (CRLS1, Q9UJA2); CDP-diacylglycerol--glycerol-3-phosphate 3-phosphatidyltransferase, mitochondrial (PGS1, Q32NB8); Glycerol-3-phosphate acyltransferase 1, mitochondrial (GPAM, Q9HCL2); Glycerol-3-phosphate dehydrogenase [NAD(+)], cytoplasmic (GPD1, P21695); Phosphatidylglycerophosphatase and protein-tyrosine phosphatase 1 (PTPMT1, Q8WUK0); 1-acyl-sn-glycerol-3-phosphate acyltransferase epsilon (AGPAT5, Q9NUQ2)

Metabolites
Anteisopentadecanoyl-CoA; CDP-DG(18:2(9Z,11Z)/i-18:0); CDP-DG(i-13:0/a-15:0); CL(i-13:0/a-15:0/18:2(9Z,11Z)/i-18:0); Coenzyme A; Cytidine monophosphate; Cytidine triphosphate; Dihydroxyacetone phosphate; Glycerol 3-phosphate; Hydrogen Ion; Isotridecanoyl-CoA; LPA(i-13:0/0:0); NAD; NADH; PA(i-13:0/a-15:0); PG(i-13:0/a-15:0); PGP(i-13:0/a-15:0); Phosphate; Pyrophosphate; Water

Reactions
1. NADH + Dihydroxyacetone phosphate + Hydrogen Ion => NAD + Glycerol 3-phosphate; catalyst: Glycerol-3-phosphate dehydrogenase [NAD(+)], cytoplasmic (GPD1)
2. Isotridecanoyl-CoA + Glycerol 3-phosphate => Coenzyme A + LPA(i-13:0/0:0); catalyst: Glycerol-3-phosphate acyltransferase 1, mitochondrial (GPAM)
3. LPA(i-13:0/0:0) + Anteisopentadecanoyl-CoA => Coenzyme A + PA(i-13:0/a-15:0); catalyst: 1-acyl-sn-glycerol-3-phosphate acyltransferase epsilon (AGPAT5)
4. Cytidine triphosphate + PA(i-13:0/a-15:0) => CDP-DG(i-13:0/a-15:0) + Pyrophosphate; catalyst: Phosphatidate cytidylyltransferase 2 (CDS2); EC 2.7.7.41
5. CDP-DG(i-13:0/a-15:0) + Glycerol 3-phosphate => PGP(i-13:0/a-15:0) + Cytidine monophosphate; catalyst: CDP-diacylglycerol--glycerol-3-phosphate 3-phosphatidyltransferase, mitochondrial (PGS1); EC 2.7.8.5
6. PGP(i-13:0/a-15:0) + Water => PG(i-13:0/a-15:0) + Phosphate; catalyst: Phosphatidylglycerophosphatase and protein-tyrosine phosphatase 1 (PTPMT1)
7. PG(i-13:0/a-15:0) + CDP-DG(18:2(9Z,11Z)/i-18:0) => Cytidine monophosphate + CL(i-13:0/a-15:0/18:2(9Z,11Z)/i-18:0); catalyst: Cardiolipin synthase (CRLS1)

Linked pathways
Glycolysis via Dihydroxyacetone phosphate

References
PMID 16678169, PMID 21173190, PMID 22409430, PMID 18238778, PMID 16460752, PMID 24549054, PMID 7772607, PMID 14702039, PMID 17974005